Glycerolipid metabolism in Saccharomyces cerevisiae S288C
Subsystem of CEN.PK113-7D (cdanielmachado/yeast_36_strains), a genome-scale metabolic model of Saccharomyces cerevisiae S288C. It holds 8 reactions and 13 genes.
The model file names no subsystems; reactions are grouped by the subsystem or pathway that their identifiers have in BiGG, VMH, KEGG or MetaCyc, so a group may be only a fragment of its pathway.

1. Alcohol dehydrogenase  glycerol  NADP (ALCD19y), EC 1.1.1.2, 1.1.1.21, 1.1.1.372
   D-Glyceraldehyde + H+ + NADPH => Glycerol + NADP+  (cytosol)
   Genes: GRE3 [YHR104W] or YPR1 [YDR368W]

2. Glycerol dehydrogenase  NADP dependent (GLYCDy), EC 1.1.1.156
   Glycerol + NADP+ => Dihydroxyacetone + H+ + NADPH  (cytosol)
   Genes: GCY1 [YOR120W]

3. Dihydroxyacetone kinase (DHAK), EC 2.7.1.29
   ATP + Dihydroxyacetone => ADP + Dihydroxyacetone phosphate + H+  (cytosol)
   Genes: DAK1 [YML070W] or DAK2 [YFL053W]

4. Glycerol 3 phosphate dehydrogenase  NAD   mitochondrial (G3PD1irm), EC 1.1.1.8, 1.1.1.94
   Dihydroxyacetone phosphate + H+ + NADH => Glycerol 3-phosphate + NAD+  (mitochondria)
   Genes: GPD2 [YOL059W]

5. Glycerol 3 phosphate dehydrogenase  FAD   mitochondrial (G3PDm), EC 1.1.5.3, 1.1.99.5
   FAD + Glycerol 3-phosphate => Dihydroxyacetone phosphate + FADH2  (mitochondria)
   Genes: GUT2 [YIL155C]

6. Phosphatidylcholine diacylglycerol acyltransferase (PCDAGAT)
   1 2 Diacylglycerol yeast specific + Phosphatidylcholine yeast specific => 1 Acyl sn glycerol 3 phosphocholine yeast specific + Triglyceride yeast specific  (cytosol)
   Genes: LRO1 [YNR008W]

7. Triacylglycerol lipase  yeast specific (TAGL_SC)
   H2O + 0.01 Triglyceride yeast specific => 0.01 1 2 Diacylglycerol yeast specific + 0.02 Decanoate (n-C10:0) + 0.06 Dodecanoate (n-C12:0) + H+ + 0.27 Hexadecanoate (n-C16:0) + 0.17 Hexadecenoate (n-C16:1) + 0.05 Octadecanoate (n-C18:0) + 0.24 Octadecenoate (n-C18:1) + 0.09 Octadecadienoate n C182 + 0.1 Tetradecanoate (n-C14:0)  (cytosol)
   Genes: TGL2 [YDR058C] or TGL3 [YMR313C]

8. Triglycerol synthesis (TRIGS_SC)
   0.01 1 2 Diacylglycerol yeast specific + 0.02 Decanoyl-CoA (n-C10:0CoA) + 0.06 Dodecanoyl-CoA (n-C12:0CoA) + 0.17 Hexadecenoyl-CoA (n-C16:1CoA) + 0.09 Octadecynoyl CoA n C182CoA + 0.24 Octadecenoyl-CoA (n-C18:1CoA) + 0.27 Palmitoyl-CoA (n-C16:0CoA) + 0.05 Stearoyl-CoA (n-C18:0CoA) + 0.1 Tetradecanoyl-CoA (n-C14:0CoA) => CoA + 0.01 Triglyceride yeast specific  (cytosol)
   Genes: ARE1 [YCR048W] or DGA1 [YOR245C] or ARE2 [YNR019W]